# Cardiolipin Biosynthesis CL(i-12:0/15:0/i-17:0/18:0) (SMP0311684)

Organism: Mus musculus
Category: Metabolite Pathway / Metabolic

## Summary
Cardiolipin (CL) is an important component of the inner mitochondrial membrane where it constitutes about 20% of the total lipid composition. It is essential for the optimal function of numerous enzymes that are involved in mitochondrial energy metabolism (Wikipedia). Cardiolipin biosynthesis occurs mainly in the mitochondria, but there also exists an alternative synthesis route for CDP-diacylglycerol that takes place in the endoplasmic reticulum. This second route may supplement this pathway. All membrane-localized enzymes are coloured dark green in the image. First, dihydroxyacetone phosphate (or glycerone phosphate) from glycolysis is used by the cytosolic enzyme glycerol-3-phosphate dehydrogenase [NAD(+)] to synthesize sn-glycerol 3-phosphate. Second, the mitochondrial outer membrane enzyme glycerol-3-phosphate acyltransferase esterifies an acyl-group to the sn-1 position of sn-glycerol 3-phosphate to form 1-acyl-sn-glycerol 3-phosphate (lysophosphatidic acid or LPA). Third, the enzyme 1-acyl-sn-glycerol-3-phosphate acyltransferase converts LPA into phosphatidic acid (PA or 1,2-diacyl-sn-glycerol 3-phosphate) by esterifying an acyl-group to the sn-2 position of the glycerol backbone. PA is then transferred to the inner mitochondrial membrane to continue cardiolipin synthesis. Fourth, magnesium-dependent phosphatidate cytidylyltransferase catalyzes the conversion of PA into CDP-diacylglycerol. Fifth, CDP-diacylglycerol--glycerol-3-phosphate 3-phosphatidyltransferase synthesizes phosphatidylglycerophosphate (PGP). Sixth, phosphatidylglycerophosphatase and protein-tyrosine phosphatase dephosphorylates PGP to form phosphatidylglycerol (PG). Last, cardiolipin synthase catalyzes the synthesis of cardiolipin by transferring a phosphatidyl group from a second CDP-diacylglycerol to PG. It requires a divalent metal cation cofactor.

## References
PMID 3027100, PMID 3755721, PMID 3015943, PMID 1721057, PMID 16682971, PMID 16141072